AGORA2 Salmonella enterica subsp enterica serovar Saintpaul str SARA23: Glutathione metabolism
Organism: Salmonella enterica subsp enterica serovar Saintpaul str SARA23
13 reactions and 23 genes.

- L-cysteinylglycine + H2O -> L-cysteine + Glycine in the cytosol. Alanyl Aminopeptidase (Cys-Gly) (EC 3.4.11.1, 3.4.11.2, 3.4.11.23, 3.4.13.-, 3.4.13.18), encoded by (SESPA_RS10010 or WP_001018214.1) or SESPA_RS08390 or SESPA_RS13565 or SESPA_RS10475 or SESPA_RS13000 or (SESPA_RS20730 or WP_000133541.1) or (SESPA_RS08555 or SESPA_RS13000). Rhea 28786; KEGG R00899; MetaNetX MNXR95828.
- ATP + L-cysteine + L-glutamate -> ADP + gamma-L-Glutamyl-L-cysteine + H+ + phosphate in the cytosol. Gamma-Glutamylcysteine Synthetase (EC 6.3.2.2), encoded by WP_000611821.1 or SESPA_RS21595. Rhea 13288; KEGG R00894; MetaNetX MNXR100074.
- ATP + gamma-L-Glutamyl-L-cysteine + Glycine -> ADP + Reduced glutathione + H+ + phosphate in the cytosol. Glutathione Synthetase (EC 6.3.2.3), encoded by WP_000593248.1 or SESPA_RS22880. Rhea 13560; KEGG R00497; MetaNetX MNXR100450.
- 15(S)-HPETE(1-) + 2 Reduced glutathione <-> Oxidized glutathione + H2O + (15S)-15-Hydroxy-5,8,11-cis-13-trans-eicosatetraenoate in the cytosol. Glutathione: 15-HPETE oxidoreductase, encoded by SESPA_RS15115 or WP_001181570.1.
- 2 Reduced glutathione + NADP+ <-> Oxidized glutathione + H+ + NADPH in the cytosol. glutathione disulfide reductase (EC 1.8.1.7), encoded by SESPA_RS25315. MetaNetX MNXR2826.
- 2 Reduced glutathione + Hydrogen peroxide -> Oxidized glutathione + 2 H2O in the cytosol. Glutathione Peroxidase (EC 1.11.1.9), encoded by (SESPA_RS15115 or WP_001181570.1) or (SESPA_RS15115 or WP_001181570.1). MetaNetX MNXR2828.
- (gamma-Glutamylcysteine)n-glycine + Reduced glutathione <-> [Glu(-Cys)]n+1-Gly + Glycine in the cytosol. Glutathione:poly(4-glutamyl-cysteinyl)glycine 4-glutamylcysteinyltransferase, encoded by WP_000805096.1.
- gamma-L-Glutamyl-L-cysteine -> 5-oxoprolinate + L-cysteine in the cytosol. (5-L-Glutamyl)-L-Amino-Acid 5-Glutamyltransferase (Cyclizing) (EC 2.3.2.4), encoded by WP_001219167.1. KEGG R02743; MetaNetX MNXR105350.
- 5-oxoprolinate + ATP + 2 H2O -> ADP + L-glutamate + H+ + phosphate in the cytosol. 5-Oxoproline Amidohydrolase (ATP-Hydrolysing) (Ir) (EC 3.5.2.9), encoded by SESPA_RS22805 or WP_000105550.1. MetaNetX MNXR33124.
- L-3-Cyanoalanine + L-glutamate + H+ <-> gamma-Glutamyl-beta-cyanoalanine + H2O in the cytosol. (5-Glutamyl)-peptide:amino-acid 5-glutamyltransferase (EC 2.3.2.2), encoded by SESPA_RS25090. MetaNetX MNXR74185.
- L-3-Cyanoalanine + L-glutamate + 2 H+ -> gamma-Glutamyl-3-aminopropiononitrile + CO2 + H2O in the cytosol. (5-Glutamyl)-peptide:amino-acid 5-glutamyltransferase (EC 2.3.2.2), encoded by SESPA_RS25090. MetaNetX MNXR79647.
- L-cysteinylglycine + L-glutamate -> Reduced glutathione + H2O in the cytosol. Gamma-glutamyltransferase (EC 2.3.2.2), encoded by SESPA_RS25090. MetaNetX MNXR31648.
- N1,N8-Bis(glutathionyl)spermidine + Hydroperoxide <-> H2O + ROH + Trypanothione disulfide in the cytosol. trypanothione:hydroperoxide oxidoreductase, encoded by WP_001068686.1 or WP_000152297.1.

Genes: SESPA_RS25090, SESPA_RS10010, WP_001018214.1, SESPA_RS08390, SESPA_RS13565, SESPA_RS10475, SESPA_RS13000, SESPA_RS20730, WP_000133541.1, SESPA_RS08555, WP_000611821.1, SESPA_RS21595, SESPA_RS15115, WP_001181570.1, SESPA_RS25315, WP_000593248.1, SESPA_RS22880, SESPA_RS22805, WP_000105550.1, WP_000805096.1, WP_001068686.1, WP_000152297.1, WP_001219167.1